N-Glycan biosynthesis in an organism or community that the file does not name
Subsystem of Skeletal Muscle ['T1(81384)'] (ACabbia/tissueModels-distance), a genome-scale metabolic model of an organism or community that the file does not name. It holds 48 reactions and 18 genes.
The model file names no subsystems; reactions are grouped by the subsystem or pathway that their identifiers have in BiGG, VMH, KEGG or MetaCyc, so a group may be only a fragment of its pathway.

reaction | equation | compartment | EC | gene rule | PMID
GDPmannose:chitobiosyldiphosphodolichol beta-D-mannosyltransferase (uterus) | N,N'-diacetylchitobiosyldiphosphodolichol + GDP-alpha-D-mannose(2-) => GDP(3-) + H+ + beta-D-mannosyldiacetylchitobiosyldiphosphodolichol | cytoplasm | - | - | -
Glycolipid 1,3-alpha-D-mannosyltransferase (uterus) | GDP-alpha-D-mannose(2-) + beta-D-mannosyldiacetylchitobiosyldiphosphodolichol => GDP(3-) + H+ + alpha-D-mannosyl-beta-D-mannosyldiacetylchitobiosyldiphosphodolichol | cytoplasm | - | - | -
Glycolipid 1,6-alpha-D-mannosyltransferase (uterus) | GDP-alpha-D-mannose(2-) + alpha-D-mannosyl-beta-D-mannosyldiacetylchitobiosyldiphosphodolichol => GDP(3-) + H+ + (alpha-D-mannosyl)2-beta-D-mannosyldiacetylchitobiosyldiphosphodolichol | cytoplasm | - | - | -
Glycolipid 1,2-alpha-D-mannosyltransferase (uterus) | GDP-alpha-D-mannose(2-) + (alpha-D-mannosyl)2-beta-D-mannosyldiacetylchitobiosyldiphosphodolichol => GDP(3-) + H+ + (alpha-D-mannosyl)(3)-beta-D-mannosyldiacetylchitobiosyldiphosphodolichol | cytoplasm | - | - | -
Glycolipid 1,2-alpha-D-mannosyltransferase (uterus) | GDP-alpha-D-mannose(2-) + (alpha-D-mannosyl)(3)-beta-D-mannosyldiacetylchitobiosyldiphosphodolichol => GDP(3-) + H+ + (alpha-D-mannosyl)(4)-beta-D-mannosyldiacetylchitobiosyldiphosphodolichol | cytoplasm | - | - | -
m4mpdol flippase | (alpha-D-mannosyl)(4)-beta-D-mannosyldiacetylchitobiosyldiphosphodolichol [cytoplasm] => (alpha-D-mannosyl)(4)-beta-D-mannosyldiacetylchitobiosyldiphosphodolichol [endoplasmic reticulum] | several | - | - | -
dolichyl-phosphate-mannose-glycolipid alpha-mannosyltransferase (uterus) | dolichyl D-mannosyl phosphate + (alpha-D-mannosyl)(4)-beta-D-mannosyldiacetylchitobiosyldiphosphodolichol => dolichyl phosphate(2-) + 2 H+ + (alpha-D-mannosyl)(5)-beta-D-mannosyldiacetylchitobiosyldiphosphodolichol | endoplasmic reticulum | - | - | -
dolichol phosphate flippase (uterus) | dolichyl phosphate(2-) [endoplasmic reticulum] => dolichyl phosphate(2-) [cytoplasm] | several | - | - | -
Dolichyl-phosphate D-mannosyltransferase (uterus) | dolichyl phosphate(2-) + GDP-alpha-D-mannose(2-) + H+ => dolichyl D-mannosyl phosphate + GDP(3-) | cytoplasm | - | - | -
dolichol-phosphate mannose flippase (liver) | dolichyl D-mannosyl phosphate [cytoplasm] => dolichyl D-mannosyl phosphate [endoplasmic reticulum] | several | - | - | -
dolichyl-phosphate-mannose-glycolipid alpha-mannosyltransferase (uterus) | dolichyl D-mannosyl phosphate + (alpha-D-mannosyl)(5)-beta-D-mannosyldiacetylchitobiosyldiphosphodolichol => dolichyl phosphate(2-) + 2 H+ + (alpha-D-mannosyl)(6)-beta-D-mannosyldiacetylchitobiosyldiphosphodolichol | endoplasmic reticulum | - | - | -
dolichyl-phosphate-mannose-glycolipid alpha-mannosyltransferase (uterus) | dolichyl D-mannosyl phosphate + (alpha-D-mannosyl)(6)-beta-D-mannosyldiacetylchitobiosyldiphosphodolichol => dolichyl phosphate(2-) + 2 H+ + (alpha-D-mannosyl)(7)-beta-D-mannosyldiacetylchitobiosyldiphosphodolichol | endoplasmic reticulum | - | - | -
dolichyl-phosphate-mannose-glycolipid alpha-mannosyltransferase (uterus) | dolichyl D-mannosyl phosphate + (alpha-D-mannosyl)(7)-beta-D-mannosyldiacetylchitobiosyldiphosphodolichol => dolichyl phosphate(2-) + 2 H+ + (alpha-D-mannosyl)(8)-beta-D-mannosyldiacetylchitobiosyldiphosphodolichol | endoplasmic reticulum | - | - | -
dolichyl-phosphate-glucose-glycolipid alpha-glucosyltransferase (uterus) | dolichyl beta-D-glucosyl phosphate + (alpha-D-mannosyl)(8)-beta-D-mannosyldiacetylchitobiosyldiphosphodolichol => dolichyl phosphate(2-) + alpha-D-Glucosyl-(alpha-D-mannosyl)8-beta-D-mannosyl-diacetylchitobiosyldiphosphodolichol + 2 H+ | endoplasmic reticulum | - | - | -
dolichyl-phosphate-glucose-glycolipid alpha-glucosyltransferase (uterus) | dolichyl beta-D-glucosyl phosphate + alpha-D-Glucosyl-(alpha-D-mannosyl)8-beta-D-mannosyl-diacetylchitobiosyldiphosphodolichol => dolichyl phosphate(2-) + (alpha-D-Glucosyl)2-(alpha-D-mannosyl)8-beta-D-mannosyl-diacetylchitobiosyldiphosphodolichol + 2 H+ | endoplasmic reticulum | - | - | -
dolichyl-phosphate-glucose-glycolipid alpha-glucosyltransferase (uterus) | dolichyl beta-D-glucosyl phosphate + (alpha-D-Glucosyl)2-(alpha-D-mannosyl)8-beta-D-mannosyl-diacetylchitobiosyldiphosphodolichol => dolichyl phosphate(2-) + (alpha-D-Glucosyl)3-(alpha-D-mannosyl)8-beta-D-mannosyl-diacetylchitobiosyldiphosphodolichol + 2 H+ | endoplasmic reticulum | - | - | -
Dolichyl-diphosphooligosaccharide:protein-L-asparagine oligopolysaccharidotransferase (uterus) | protein-linked asparagine residue (N-glycosylation site) + (alpha-D-Glucosyl)3-(alpha-D-mannosyl)8-beta-D-mannosyl-diacetylchitobiosyldiphosphodolichol => dolichyl diphosphate + (alpha-D-Glucosyl)3-(alpha-D-mannosyl)8-beta-D-mannosyl-diacetylchitobiosyl-L-asparagine (protein) | endoplasmic reticulum | - | - | -
Dolichyl-diphosphate phosphohydrolase, human (uterus) | dolichyl diphosphate + H2O => dolichyl phosphate(2-) + 4 H+ + phosphate | endoplasmic reticulum | - | - | -
mannosyl-oligosaccharide glucosidase, endoplasmic reticulum | (alpha-D-Glucosyl)3-(alpha-D-mannosyl)8-beta-D-mannosyl-diacetylchitobiosyl-L-asparagine (protein) + H2O => (alpha-D-Glucosyl)2-(alpha-D-mannosyl)8-beta-D-mannosyl-diacetylchitobiosyl-L-asparagine (protein) + D-glucopyranose | endoplasmic reticulum | - | HGNC:24862 | -
mannosyl-oligosaccharide glucosidase, endoplasmic reticulum | (alpha-D-Glucosyl)2-(alpha-D-mannosyl)8-beta-D-mannosyl-diacetylchitobiosyl-L-asparagine (protein) + H2O => (alpha-D-Glucosyl)-(alpha-D-mannosyl)8-beta-D-mannosyl-diacetylchitobiosyl-L-asparagine (protein) + D-glucopyranose | endoplasmic reticulum | - | HGNC:4138 and HGNC:941 | -
mannosyl-oligosaccharide glucosidase, endoplasmic reticulum | (alpha-D-Glucosyl)-(alpha-D-mannosyl)8-beta-D-mannosyl-diacetylchitobiosyl-L-asparagine (protein) + H2O => D-glucopyranose + (alpha-D-mannosyl)8-beta-D-mannosyl-diacetylchitobiosyl-L-asparagine (protein) | endoplasmic reticulum | - | HGNC:4138 and HGNC:941 | -
mannosyl-oligosaccharide 1,2-alpha-mannosidase, endoplasmic reticulum | H2O + (alpha-D-mannosyl)8-beta-D-mannosyl-diacetylchitobiosyl-L-asparagine (protein) => (alpha-D-mannosyl)7-beta-D-mannosyl-diacetylchitobiosyl-L-asparagine, isoform B (protein) + D-mannose | endoplasmic reticulum | - | HGNC:6823 | -
m7masnB transport from endoplasmic reticulum to Golgi apparatus | (alpha-D-mannosyl)7-beta-D-mannosyl-diacetylchitobiosyl-L-asparagine, isoform B (protein) [endoplasmic reticulum] => (alpha-D-mannosyl)7-beta-D-mannosyl-diacetylchitobiosyl-L-asparagine, isoform B (protein) [Golgi apparatus] | several | - | - | -
mannosyl-oligosaccharide 1,2-alpha-mannosidase, Golgi apparatus | H2O + (alpha-D-mannosyl)7-beta-D-mannosyl-diacetylchitobiosyl-L-asparagine, isoform B (protein) => (alpha-D-mannosyl)6-beta-D-mannosyl-diacetylchitobiosyl-L-asparagine (protein) + D-mannose | Golgi apparatus | - | HGNC:19080 or HGNC:6821 or HGNC:6822 | -
mannosyl-oligosaccharide 1,2-alpha-mannosidase, Golgi apparatus | H2O + (alpha-D-mannosyl)6-beta-D-mannosyl-diacetylchitobiosyl-L-asparagine (protein) => (alpha-D-mannosyl)5-beta-D-mannosyl-diacetylchitobiosyl-L-asparagine (protein) + D-mannose | Golgi apparatus | - | HGNC:19080 or HGNC:6821 or HGNC:6822 | -
mannosyl-oligosaccharide 1,2-alpha-mannosidase, Golgi apparatus | H2O + (alpha-D-mannosyl)5-beta-D-mannosyl-diacetylchitobiosyl-L-asparagine (protein) => (alpha-D-mannosyl)4-beta-D-mannosyl-diacetylchitobiosyl-L-asparagine (protein) + D-mannose | Golgi apparatus | - | HGNC:19080 or HGNC:6821 or HGNC:6822 | -
alpha-1,3-mannosyl-glycoprotein 2-beta-N-acetylglucosaminyltransferase | (alpha-D-mannosyl)4-beta-D-mannosyl-diacetylchitobiosyl-L-asparagine (protein) + UDP-N-acetyl-alpha-D-glucosamine(2-) => H+ + (N-acetyl-D-glucosaminyl-(alpha-D-mannosyl)4-beta-D-mannosyl-diacetylchitobiosyl)-L-asparagine (protein) + UDP(3-) | Golgi apparatus | - | HGNC:7044 | -
mannosyl-oligosaccharide 1,3-1,6-alpha-mannosidase | 2 H2O + (N-acetyl-D-glucosaminyl-(alpha-D-mannosyl)4-beta-D-mannosyl-diacetylchitobiosyl)-L-asparagine (protein) => 2 D-mannose + (N-acetyl-D-glucosaminyl-(alpha-D-mannosyl)2-beta-D-mannosyl-diacetylchitobiosyl)-L-asparagine (protein) | Golgi apparatus | - | HGNC:6824 or HGNC:6825 | -
alpha-1,6-mannosyl-glycoprotein 2-beta-N-acetylglucosaminyltransferase | (N-acetyl-D-glucosaminyl-(alpha-D-mannosyl)2-beta-D-mannosyl-diacetylchitobiosyl)-L-asparagine (protein) + UDP-N-acetyl-alpha-D-glucosamine(2-) => H+ + ((N-acetyl-D-glucosaminyl)2-(alpha-D-mannosyl)2-beta-D-mannosyl-diacetylchitobiosyl)-L-asparagine (protein) + UDP(3-) | Golgi apparatus | - | HGNC:7045 | -
glycoprotein 6-alpha-L-fucosyltransferase | GDP-L-fucose(2-) + H2O + ((N-acetyl-D-glucosaminyl)2-(alpha-D-mannosyl)2-beta-D-mannosyl-diacetylchitobiosyl)-L-asparagine (protein) => N(4)-{N-acetyl-beta-D-glucosaminyl-(1->2)-alpha-D-mannosyl-(1->3)-[N-acetyl-beta-D-glucosaminyl-(1->2)-alpha-D-mannosyl-(1->6)]-beta-D-mannosyl-(1->4)-N-acetyl-beta-D-glucosaminyl-(1->4)-[alpha-L-fucosyl-(1->6)]-N-acetyl-beta-D-glucosaminyl}-L-asparagine + GDP(3-) + H+ | Golgi apparatus | - | HGNC:4019 | -
beta-N-acetylglucosaminylglycopeptide beta-1,4-galactosyltransferase | N(4)-{N-acetyl-beta-D-glucosaminyl-(1->2)-alpha-D-mannosyl-(1->3)-[N-acetyl-beta-D-glucosaminyl-(1->2)-alpha-D-mannosyl-(1->6)]-beta-D-mannosyl-(1->4)-N-acetyl-beta-D-glucosaminyl-(1->4)-[alpha-L-fucosyl-(1->6)]-N-acetyl-beta-D-glucosaminyl}-L-asparagine + 2 UDP-D-galactose(2-) => H2O + 2 H+ + {[galactosyl-(1,4)-N-Acetyl-glucosaminyl-(1,2)-mannosyl-(1,3)-],[N-acetyl-glucosaminyl-(1,2)-mannosyl-(1,6)-]mannosyl-(1,4)-N-acetyl-glucosaminyl-(1,4)-[fucosyl-(1,6)]-N-acetyl-glucosaminyl}asparagine + 2 UDP(3-) | Golgi apparatus | - | HGNC:924 or HGNC:925 or HGNC:926 or HGNC:928 | -
beta-galactoside alpha-2,6-sialyltransferase | 2 CMP-N-acetyl-beta-neuraminate(2-) + {[galactosyl-(1,4)-N-Acetyl-glucosaminyl-(1,2)-mannosyl-(1,3)-],[N-acetyl-glucosaminyl-(1,2)-mannosyl-(1,6)-]mannosyl-(1,4)-N-acetyl-glucosaminyl-(1,4)-[fucosyl-(1,6)]-N-acetyl-glucosaminyl}asparagine => 2 CMP(2-) + 2 H+ + PA6 | Golgi apparatus | - | HGNC:10860 | -
beta-1,4-mannosyl-glycoprotein 4-beta-N-acetylglucosaminyltransferase | ((N-acetyl-D-glucosaminyl)2-(alpha-D-mannosyl)2-beta-D-mannosyl-diacetylchitobiosyl)-L-asparagine (protein) + UDP-N-acetyl-alpha-D-glucosamine(2-) => H+ + N-Acetyl-beta-D-glucosaminyl-1,2-alpha-D-mannosyl-1,3-(N-acetyl-beta-D-glucosaminyl-1,2-alpha-D-mannosyl-1,6)-(N-acetyl-beta-D-glucosaminyl-1,4)-beta-D-mannosyl-1,4-N-acetyl-beta-D-glucosaminyl-R + UDP(3-) | Golgi apparatus | - | HGNC:7046 | -
mannosyl-oligosaccharide 1,2-alpha-mannosidase, Golgi apparatus | H2O + (alpha-D-mannosyl)7-beta-D-mannosyl-diacetylchitobiosyl-L-asparagine, isoform B (protein) => (alpha-D-mannosyl)6-beta-D-mannosyl-diacetylchitobiosyl-L-asparagine (protein) + D-mannose | Golgi apparatus | - | HGNC:19080 or HGNC:6821 or HGNC:6822 | -
mannosyl-oligosaccharide 1,2-alpha-mannosidase, Golgi apparatus | H2O + (alpha-D-mannosyl)6-beta-D-mannosyl-diacetylchitobiosyl-L-asparagine (protein) => (alpha-D-mannosyl)5-beta-D-mannosyl-diacetylchitobiosyl-L-asparagine (protein) + D-mannose | Golgi apparatus | - | HGNC:19080 or HGNC:6821 or HGNC:6822 | -
mannosyl-oligosaccharide 1,2-alpha-mannosidase, Golgi apparatus | H2O + (alpha-D-mannosyl)5-beta-D-mannosyl-diacetylchitobiosyl-L-asparagine (protein) => (alpha-D-mannosyl)4-beta-D-mannosyl-diacetylchitobiosyl-L-asparagine (protein) + D-mannose | Golgi apparatus | - | HGNC:19080 or HGNC:6821 or HGNC:6822 | -
m8masn transport from ER to Golgi apparatus | (alpha-D-mannosyl)8-beta-D-mannosyl-diacetylchitobiosyl-L-asparagine (protein) [endoplasmic reticulum] => (alpha-D-mannosyl)8-beta-D-mannosyl-diacetylchitobiosyl-L-asparagine (protein) [Golgi apparatus] | several | - | - | -
mannosyl-oligosaccharide 1,2-alpha-mannosidase, Golgi apparatus | H2O + (alpha-D-mannosyl)8-beta-D-mannosyl-diacetylchitobiosyl-L-asparagine (protein) => (alpha-D-mannosyl)7-beta-D-mannosyl-diacetylchitobiosyl-L-asparagine, isoform A (protein) + D-mannose | Golgi apparatus | - | HGNC:19080 or HGNC:6821 or HGNC:6822 | -
mannosyl-oligosaccharide 1,2-alpha-mannosidase, Golgi apparatus | H2O + (alpha-D-mannosyl)7-beta-D-mannosyl-diacetylchitobiosyl-L-asparagine, isoform A (protein) => (alpha-D-mannosyl)6-beta-D-mannosyl-diacetylchitobiosyl-L-asparagine (protein) + D-mannose | Golgi apparatus | - | HGNC:19080 | -
mannosyl-oligosaccharide 1,2-alpha-mannosidase, Golgi apparatus | H2O + (alpha-D-mannosyl)6-beta-D-mannosyl-diacetylchitobiosyl-L-asparagine (protein) => (alpha-D-mannosyl)5-beta-D-mannosyl-diacetylchitobiosyl-L-asparagine (protein) + D-mannose | Golgi apparatus | - | HGNC:19080 | -
mannosyl-oligosaccharide 1,2-alpha-mannosidase, Golgi apparatus | H2O + (alpha-D-mannosyl)5-beta-D-mannosyl-diacetylchitobiosyl-L-asparagine (protein) => (alpha-D-mannosyl)4-beta-D-mannosyl-diacetylchitobiosyl-L-asparagine (protein) + D-mannose | Golgi apparatus | - | HGNC:19080 or HGNC:6821 or HGNC:6822 | -
mannosyl-oligosaccharide 1,2-alpha-mannosidase, Golgi apparatus | H2O + (alpha-D-mannosyl)8-beta-D-mannosyl-diacetylchitobiosyl-L-asparagine (protein) => (alpha-D-mannosyl)7-beta-D-mannosyl-diacetylchitobiosyl-L-asparagine, isoform C (protein) + D-mannose | Golgi apparatus | - | HGNC:19080 or HGNC:6821 or HGNC:6822 | -
mannosyl-oligosaccharide 1,2-alpha-mannosidase, Golgi apparatus | H2O + (alpha-D-mannosyl)7-beta-D-mannosyl-diacetylchitobiosyl-L-asparagine, isoform C (protein) => (alpha-D-mannosyl)6-beta-D-mannosyl-diacetylchitobiosyl-L-asparagine (protein) + D-mannose | Golgi apparatus | - | HGNC:19080 or HGNC:6821 or HGNC:6822 | -
mannosyl-oligosaccharide 1,2-alpha-mannosidase, Golgi apparatus | H2O + (alpha-D-mannosyl)6-beta-D-mannosyl-diacetylchitobiosyl-L-asparagine (protein) => (alpha-D-mannosyl)5-beta-D-mannosyl-diacetylchitobiosyl-L-asparagine (protein) + D-mannose | Golgi apparatus | - | HGNC:19080 or HGNC:6821 or HGNC:6822 | -
UDP-GlcNAc:dolichol-phosphate GlcNAc phosphotransferase (uterus) | dolichyl phosphate(2-) + 2 H+ + UDP-N-acetyl-alpha-D-glucosamine(2-) => N-acetyl-D-glucosaminyldiphosphodolichol + UMP(2-) | cytoplasm | - | - | -
UDP-GlcNAc:N-acetyl-D-glucosaminyl diphosphodolichol N-acetyl-D-glucosaminyltransferase (uterus) | N-acetyl-D-glucosaminyldiphosphodolichol + UDP-N-acetyl-alpha-D-glucosamine(2-) => N,N'-diacetylchitobiosyldiphosphodolichol + H+ + UDP(3-) | cytoplasm | - | - | -
UDPglucose:dolichyl-phosphate beta-D-glucosyltransferase (uterus) | dolichyl phosphate(2-) + H+ + UDP-D-glucose(2-) => dolichyl beta-D-glucosyl phosphate + UDP(3-) | cytoplasm | - | - | -
Dolichyl beta-D-glucosyl phosphate flippase (liver) | dolichyl beta-D-glucosyl phosphate [cytoplasm] => dolichyl beta-D-glucosyl phosphate [endoplasmic reticulum] | several | - | - | -

Genes: HGNC:4019, HGNC:924, HGNC:925, HGNC:926, HGNC:928, HGNC:6824, HGNC:6825, HGNC:7044, HGNC:7046, HGNC:7045, HGNC:24862, HGNC:4138, HGNC:941, HGNC:19080, HGNC:6821, HGNC:6822, HGNC:6823, HGNC:10860